SRR9205826.asm1 (Gibbons-Lab/2021_microbiome_course_data): Sulfur metabolism
Organism: an organism or community that the file does not name
4 reactions and 3 genes.
The model file names no subsystems; reactions are grouped by the subsystem or pathway that their identifiers have in BiGG, VMH, KEGG or MetaCyc, so a group may be only a fragment of its pathway.

1. Adenosine 5'-phosphosulfate reductase;, EC 1.8.4.10
   Adenosine 5'-phosphosulfate + Reduced thioredoxin -> AMP + 2 H+ + Sulfite + Oxidized thioredoxin  (cytosol)
   Genes: k141_10_19 or k141_57_43

2. FMNH2 dependent monooxygenase
   Reduced FMN + O2 + Taurine -> Aminoacetaldehyde + FMN C17H19N4O9P + H2O + H+ + Sulfite  (cytosol)

3. Metanesulfonate reductase  NADPH2, EC 1.8.2.2
   Methanethiol + 3 H2O + 3 NADP+ <-> 4 H+ + Methanesulfonate + 3 NADPH  (cytosol)

4. Sulfite reductase (menaquinol) periplasmic
   2 H+ [periplasm] + 3 Menaquinol 8 [cytosol] + Sulfite [periplasm] -> 3 H2O [periplasm] + Hydrogen sulfide [periplasm] + 3 Menaquinone 8 [cytosol]
   Genes: k141_27_44

Genes: k141_10_19, k141_57_43, k141_27_44